A KEGG organism pathway
Organism: Wolbachia endosymbiont of Delia radicum (Prokaryotes > Bacteria > Alphaproteobacteria > Wolbachia)
Projected from a reference pathway through KEGG orthologs, so not all of it need apply to this organism.

[Reaction sequence 1 (genes listed for only part of it)]
(1) Malonyl-[acyl-carrier protein] => Malonyl-[acp] methyl ester. Reaction R09543. No gene is listed for this step.
(2) Malonyl-[acp] methyl ester => 3-Ketoglutaryl-[acp] methyl ester. Malonyl-[acp] methyl ester + Malonyl-[acyl-carrier protein] <=> 3-Ketoglutaryl-[acp] methyl ester + CO2 + Acyl-carrier protein (R10115, EC 2.3.1.179). Catalysed by 3-oxoacyl-[acyl-carrier-protein] synthase II: fabF (L2227_05925).
(3) 3-Ketoglutaryl-[acp] methyl ester => 3-Hydroxyglutaryl-[acp] methyl ester. 3-Ketoglutaryl-[acp] methyl ester + NADPH + H+ <=> 3-Hydroxyglutaryl-[acp] methyl ester + NADP+ (R10116, EC 1.1.1.100). Catalysed by 3-oxoacyl-[acyl-carrier protein] reductase: fabG (L2227_01315).
(4) 3-Hydroxyglutaryl-[acp] methyl ester => Enoylglutaryl-[acp] methyl ester. 3-Hydroxyglutaryl-[acp] methyl ester <=> Enoylglutaryl-[acp] methyl ester + H2O (R10117, EC 4.2.1.59). Catalysed by 3-hydroxyacyl-[acyl-carrier-protein] dehydratase: fabZ (L2227_02395).
(5) Enoylglutaryl-[acp] methyl ester => Glutaryl-[acp] methyl ester. Enoylglutaryl-[acp] methyl ester + NADPH + H+ <=> Glutaryl-[acp] methyl ester + NADP+ (R10118, EC 1.3.1.10). Catalysed by enoyl-[acyl-carrier protein] reductase I: L2227_04825.
(6) Glutaryl-[acp] methyl ester => 3-Ketopimeloyl-[acp] methyl ester. Glutaryl-[acp] methyl ester + Malonyl-[acyl-carrier protein] <=> 3-Ketopimeloyl-[acp] methyl ester + CO2 + Acyl-carrier protein (R10119, EC 2.3.1.179). Catalysed by 3-oxoacyl-[acyl-carrier-protein] synthase II: fabF.
(7) 3-Ketopimeloyl-[acp] methyl ester => 3-Hydroxypimeloyl-[acp] methyl ester. 3-Ketopimeloyl-[acp] methyl ester + NADPH + H+ <=> 3-Hydroxypimeloyl-[acp] methyl ester + NADP+ (R10120, EC 1.1.1.100). Catalysed by 3-oxoacyl-[acyl-carrier protein] reductase: fabG.
(8) 3-Hydroxypimeloyl-[acp] methyl ester => Enoylpimeloyl-[acp] methyl ester. 3-Hydroxypimeloyl-[acp] methyl ester <=> Enoylpimeloyl-[acp] methyl ester + H2O (R10121, EC 4.2.1.59). Catalysed by 3-hydroxyacyl-[acyl-carrier-protein] dehydratase: fabZ.
(9) Enoylpimeloyl-[acp] methyl ester => Pimeloyl-[acyl-carrier protein] methyl ester. Enoylpimeloyl-[acp] methyl ester + NADPH + H+ <=> Pimeloyl-[acyl-carrier protein] methyl ester + NADP+ (R10122, EC 1.3.1.10). Catalysed by enoyl-[acyl-carrier protein] reductase I: L2227_04825.
(10) Pimeloyl-[acyl-carrier protein] methyl ester => Pimeloyl-[acyl-carrier protein]. Reaction R09725. No gene is listed for this step.

[Further reactions]
  Biotin => Biotinyl-5'-AMP. ATP + Biotin <=> Diphosphate + Biotinyl-5'-AMP (R01074, EC 6.3.4.15). Catalysed by BirA family transcriptional regulator, biotin operon repressor / biotin---[acetyl-CoA-carboxylase] ligase: L2227_05675.
  Biotinyl-5'-AMP => Holo-[carboxylase]. Biotinyl-5'-AMP + Apo-[carboxylase] <=> AMP + Holo-[carboxylase] (R05145, EC 6.3.4.15). Catalysed by BirA family transcriptional regulator, biotin operon repressor / biotin---[acetyl-CoA-carboxylase] ligase: L2227_05675.

Name of this pathway: Biotin metabolism - Wolbachia endosymbiont of Delia radicum
KEGG pathway wej00780
Class: Metabolism > Metabolism of cofactors and vitamins
